One subsystem of SRR9206390.asm1 (Gibbons-Lab/2021_microbiome_course_data), a genome-scale metabolic model of an organism or community that the file does not name: 29 reactions and 11 genes.
The model file names no subsystems; reactions are grouped by the subsystem or pathway that their identifiers have in BiGG, VMH, KEGG or MetaCyc, so a group may be only a fragment of its pathway.

1. 3 hydroxyacyl CoA dehydratase  3 hydroxy  4Z  decenyl CoA
   3 Hydroxy 4Z decenoyl CoA <=> 2 trans 4 cis decadienoyl CoA + H2O  (cytosol)
   Genes: k141_17_214

2. Linoleoyl-CoA hydrolase (18:2(9Z,12Z)), EC 3.1.2.2
   H2O + Linoleic coenzyme A => CoA + H+ + Linoleic acid (all cis C18:2) n-6  (cytosol)

3. Fatty acid  CoA ligase  tetradecenoate, EC 6.2.1.3
   ATP + CoA + Tetradecenoate (n-C14:1) => AMP + Diphosphate + Tetradecenoyl-CoA (n-C14:1CoA)  (cytosol)
   Genes: k141_21_102 or k141_22_239 or k141_23_51 or k141_36_415 or k141_56_53

4. Fatty acid  CoA ligase  hexanoate
   ATP + CoA + Hexanoate (n-C6:0) => AMP + Hexanoyl-CoA (n-C6:0CoA) + Diphosphate  (cytosol)
   Genes: k141_56_53

5. Fatty acid  CoA ligase  heptanoate transport via vectoral Co A coupling
   ATP [cytosol] + CoA [cytosol] + H+ [periplasm] + Heptanoate [periplasm] => AMP [cytosol] + H+ [cytosol] + Heptanoyl-COA [cytosol] + Diphosphate [cytosol]
   Genes: k141_36_281 or k141_56_53

6. Acyl CoA dehydrogenase  heptanoyl CoA
   FAD + Heptanoyl-COA + 2 H+ <=> FADH2 + Hep 2 enoyl CoA  (cytosol)

7. Fatty acid CoA thioesterase  heptanoate
   H2O + Heptanoyl-COA => CoA + H+ + Heptanoate  (cytosol)

8. Acyl-CoA synthetase (7:0)
   ATP + CoA + Heptanoate => AMP + Heptanoyl-COA + Diphosphate  (cytosol)
   Genes: k141_36_415 or k141_56_53

9. Fatty acid  CoA ligase  Phenyl pentanoate transport via vectoral Co A coupling
   ATP [cytosol] + CoA [cytosol] + H+ [periplasm] + 5 phenylvaleric acid [periplasm] => AMP [cytosol] + H+ [cytosol] + Diphosphate [cytosol] + Phenyl Pentanoyl CoA Phe C50CoA [cytosol]
   Genes: k141_36_281 or k141_56_53

10. Acyl CoA dehydrogenase  Phenylpentanoyl CoA
   FAD + Phenyl Pentanoyl CoA Phe C50CoA + 2 H+ <=> FADH2 + Phenyl pent 2 enoyl CoA  (cytosol)

11. Fatty acid  CoA ligase  Phenyl hexanoate transport via vectoral Co A coupling
   ATP [cytosol] + CoA [cytosol] + H+ [periplasm] + 6 Phenylhexanoic acid [periplasm] => AMP [cytosol] + H+ [cytosol] + Phenyl Hexanoyl CoA Phe C160CoA [cytosol] + Diphosphate [cytosol]
   Genes: k141_36_281 or k141_56_53

12. Acyl CoA dehydrogenase  Phenylhexanoyl CoA
   FAD + Phenyl Hexanoyl CoA Phe C160CoA + 2 H+ <=> FADH2 + Phenyl hexa 2 enoyl CoA  (cytosol)

13. Fatty acid  CoA ligase  Phenyl heptanoate transport via vectoral Co A coupling
   ATP [cytosol] + CoA [cytosol] + H+ [periplasm] + 7 Phenylheptanoic acid [periplasm] => AMP [cytosol] + H+ [cytosol] + Phenyl Heptanoyl CoA Phe C70CoA [cytosol] + Diphosphate [cytosol]
   Genes: k141_36_281 or k141_56_53

14. Acyl CoA dehydrogenase  Phenylheptanoyl CoA
   FAD + Phenyl Heptanoyl CoA Phe C70CoA + 2 H+ <=> FADH2 + Phenyl hepta 2 enoyl CoA  (cytosol)

15. Fatty acid  CoA ligase  Phenyl octanoate transport via vectoral Co A coupling
   ATP [cytosol] + CoA [cytosol] + H+ [periplasm] + 8 Phenyloctanoic acid [periplasm] => AMP [cytosol] + H+ [cytosol] + Phenyl Octanoyl CoA Phe C80CoA [cytosol] + Diphosphate [cytosol]
   Genes: k141_36_281 or k141_56_53

16. Acyl CoA dehydrogenase  Phenyloctanoyl CoA
   FAD + Phenyl Octanoyl CoA Phe C80CoA + 2 H+ <=> FADH2 + Phenyl octa 2 enoyl CoA  (cytosol)

17. Fatty acid oxidation (n-C16:0)
   ATP + 8 CoA + 7 FAD + 7 H2O + Hexadecanoate (n-C16:0) + 7 NAD+ => 8 Acetyl-CoA + AMP + 7 FADH2 + 7 H+ + 7 NADH + Diphosphate  (cytosol)

18. Fatty acid synthase  n C140, EC 2.3.1.85
   Dodecanoate (n-C12:0) + 3 H+ + Malonyl CoA + 2 NADPH => CO2 + CoA + H2O + 2 NADP+ + Tetradecanoate (n-C14:0)  (cytosol)
   Genes: k141_30_4

19. Fatty acid oxidation (tetradecanoate)
   ATP + 7 CoA + 6 FAD + 6 H2O + 6 NAD+ + Tetradecanoate (n-C14:0) => 7 Acetyl-CoA + AMP + 6 FADH2 + 6 H+ + 6 NADH + Diphosphate  (cytosol)

20. 3 hydroxyacyl CoA dehydrogenase  3 oxo  4Z  decenyl CoA
   3 Hydroxy 4Z decenoyl CoA + NAD+ => 3 oxo 4Z decenoyl CoA + H+ + NADH  (cytosol)

21. Long-Chain-Fatty-Acid Coenzyme A Ligase
   ATP + CoA + Dodecanoate (n-C12:0) => AMP + Dodecanoyl-CoA (n-C12:0CoA) + Diphosphate  (cytosol)
   Genes: k141_21_102 or k141_23_51 or k141_36_415 or k141_56_53

22. Palmitoyl Coenzyme A Hydrolase
   H2O + Vaccenyl coenzyme A => CoA + H+ + Vaccenic acid  (cytosol)

23. Malonyl-CoA Decarboxylase cytoplasmic, EC 4.1.1.9
   H+ + Malonyl CoA => Acetyl-CoA + CO2  (cytosol)
   Genes: k141_23_323 and k141_45_72 and k141_64_334

24. PLIPA1E180, EC 3.1.1.32
   H2O + Phosphatidylethanolamine (dioctadecanoyl, n-C18:0) => 2-Acyl-sn-glycero-3-phosphoethanolamine (n-C18:0) + H+ + Octadecanoate (n-C18:0)  (cytosol)

25. Fatty acid oxidation (octadecanoate)
   ATP + 9 CoA + 8 FAD + 8 H2O + 8 NAD+ + Octadecanoate (n-C18:0) => 9 Acetyl-CoA + AMP + 8 FADH2 + 8 H+ + 8 NADH + Diphosphate  (cytosol)

26. Fatty acid CoA thioesterase  pentanoate
   H2O + Pentanoyl-CoA => CoA + H+ + Pentanoate  (cytosol)

27. Fatty acid  CoA ligase  pentanoate
   ATP + CoA + Pentanoate => AMP + Diphosphate + Pentanoyl-CoA  (cytosol)
   Genes: k141_56_53

28. Fatty acid CoA thioesterase  nonanoate
   H2O + Nonanoyl CoA => CoA + H+ + Nonanoate  (cytosol)

29. Fatty acid  CoA ligase  nonanoic acid
   ATP + CoA + Nonanoate => AMP + Nonanoyl CoA + Diphosphate  (cytosol)
   Genes: k141_56_53

Subsystem: Fatty Acid Metabolism